One subsystem of Path2Models BMID000000141924, a genome-scale metabolic model of Salmonella paratyphi C (strain RKS4594): 31 reactions and 86 genes.
The model assigns no subsystems; reactions are grouped by the KEGG pathway of their KEGG reaction, so a group may be only a fragment of its pathway. Arrows are two-way because the pipeline did not curate directions.

1. Succinate:CoA ligase (ADP-forming), EC 6.2.1.4, 6.2.1.5
   ADP + phosphate + succinyl-CoA(5-) ⇌ CoA + succinate(2-) + ATP  (intracellular)
   Genes: SPC_0735 or SPC_0736
   KEGG R00405

2. Succinate:(acceptor) oxidoreductase, EC 1.3.5.1, 1.3.99.1
   H(+) + succinate(2-) + FAD ⇌ H(+) + FADH2 + fumarate(2-)  (intracellular)
   Genes: SPC_0729 or SPC_0730 or SPC_0731 or SPC_0732 or SPC_4490 or SPC_4491 or SPC_4492 or SPC_4493
   KEGG R00408

3. (S)-malate hydro-lyase (fumarate-forming), EC 4.2.1.2
   H2O + fumarate(2-) ⇌ (S)-malate  (intracellular)
   Genes: SPC_0757 or SPC_0758 or SPC_2262 or SPC_2263 or SPC_4363 or MetaCyc_GH9O_1847_MONOMER or MetaCyc_GH9O_2758_MONOMER
   KEGG R01082

4. (S)-malate:NAD+ oxidoreductase, EC 1.1.1.299, 1.1.1.37, 1.1.1.38
   H(+) + NADH(2-) + oxaloacetate ⇌ NAD(+) + (S)-malate  (intracellular)
   Genes: SPC_3429
   KEGG R00342

5. succinyl-CoA:malate CoA-transferase, EC 2.8.3.-
   succinyl-CoA(5-) + (S)-malate ⇌ (S)-malyl-CoA + succinate(2-)  (intracellular)
   Genes: SPC_0735 or SPC_0736
   KEGG R00406

6. (3S)-3-carboxy-3-hydroxypropanoyl-CoA glyoxylate-lyase (acetyl-CoA-forming), EC 4.1.3.24
   acetyl-CoA(4-) + glyoxylate ⇌ (S)-malyl-CoA  (intracellular)
   KEGG R00473

7. (S)-3-Hydroxybutanoyl-CoA:NAD+ oxidoreductase, EC 1.1.1.157, 1.1.1.211, 1.1.1.35
   H(+) + NADH(2-) + acetoacetyl-CoA(4-) ⇌ (S)-3-hydroxybutanoyl-CoA(4-) + NAD(+)  (intracellular)
   Genes: SPC_1317 or SPC_4090
   KEGG R01975

8. (S)-3-Hydroxybutanoyl-CoA hydro-lyase, EC 4.2.1.-, 4.2.1.116, 4.2.1.17, 4.2.1.55
   H2O + crotonoyl-CoA(4-) ⇌ (S)-3-hydroxybutanoyl-CoA(4-)  (intracellular)
   Genes: SPC_1317 or SPC_4090
   KEGG R03026

9. 5-methyltetrahydrofolate:NAD+ oxidoreductase, EC 1.5.1.20
   H(+) + NADH(2-) + (6R)-5,10-methylenetetrahydrofolate ⇌ 5-methyltetrahydrofolate(2-) + NAD(+)  (intracellular)
   Genes: SPC_4215 or MetaCyc_GH9O_5077_MONOMER
   KEGG R07168

10. isocitrate hydro-lyase (cis-aconitate-forming), EC 4.2.1.3
   H2O + cis-aconitate(3-) ⇌ isocitrate(3-)  (intracellular)
   Genes: SPC_0170 or SPC_2019
   KEGG R01900

11. Isocitrate:NADP+ oxidoreductase (decarboxylating), EC 1.1.1.42
   CO(2) + 2-oxoglutarate + NADPH ⇌ NADP(+) + isocitrate(3-)  (intracellular)
   Genes: SPC_2506
   KEGG R00267

12. 3-hydroxypropionate:NADP+ oxidoreductase, EC 1.1.1.-, 1.1.1.298
   H(+) + 3-oxopropanoate + NADPH ⇌ NADP(+) + 3-hydroxypropanoate  (intracellular)
   Genes: SPC_2218
   KEGG R09289

13. 3-hydroxypropionate:CoA ligase (AMP-forming), EC 6.2.1.36
   diphosphate(3-) + 3-hydroxypropanoyl-CoA(4-) + AMP ⇌ CoA + ATP + 3-hydroxypropanoate  (intracellular)
   Genes: MetaCyc_GH9O_3218_MONOMER
   KEGG R09286

14. 5,10-methylenetetrahydrofolate:NADP+ oxidoreductase, EC 1.5.1.5
   (6R)-5,10-methylenetetrahydrofolate + NADP(+) ⇌ (6R)-5,10-methenyltetrahydrofolate + NADPH  (intracellular)
   Genes: SPC_0556 or MetaCyc_GH9O_3015_MONOMER
   KEGG R01220

15. 5,10-Methenyltetrahydrofolate 5-hydrolase (decyclizing), EC 3.5.4.9, 6.3.4.3
   H2O + (6R)-5,10-methenyltetrahydrofolate ⇌ H(+) + 10-formyltetrahydrofolate(2-)  (intracellular)
   Genes: SPC_0556 or MetaCyc_GH9O_3015_MONOMER
   KEGG R01655

16. Formate:tetrahydrofolate ligase (ADP-forming), EC 3.5.4.9, 6.3.4.3
   ATP + formate + (6S)-5,6,7,8-tetrahydrofolate ⇌ 10-formyltetrahydrofolate(2-) + ADP + phosphate  (intracellular)
   Genes: SPC_1156 or SPC_1833 or SPC_4007 or MetaCyc_GH9O_3015_MONOMER
   KEGG R00943

17. formate:NADP+ oxidoreductase, EC 1.2.1.2, 1.2.1.43
   formate + NADP(+) ⇌ CO(2) + NADPH  (intracellular)
   Genes: SPC_2169 or SPC_2170 or SPC_4138 or SPC_4139
   KEGG R00134

18. phosphate:oxaloacetate carboxy-lyase (adding phosphate;phosphoenolpyruvate-forming), EC 4.1.1.31
   H(+) + oxaloacetate + phosphate ⇌ CO(2) + H2O + phosphoenolpyruvate  (intracellular)
   Genes: SPC_4228 or SPC_3569
   KEGG R00345

19. pyruvate:ferredoxin 2-oxidoreductase (CoA-acetylating), EC 1.2.7.-, 1.2.7.1
   H(+) + CO(2) + reduced ferredoxin + acetyl-CoA(4-) ⇌ CoA + oxidized ferredoxin + pyruvate  (intracellular)
   Genes: SPC_0163 or SPC_0164 or SPC_0840 or SPC_0972 or SPC_3317 or SPC_4223 or SPC_2084
   KEGG R01196

20. 2-oxoglutarate:ferredoxin oxidoreductase (decarboxylating), EC 1.2.7.3
   2 H(+) + CO(2) + 2 reduced ferredoxin + succinyl-CoA(5-) ⇌ CoA + 2 oxidized ferredoxin + 2-oxoglutarate  (intracellular)
   Genes: SPC_0733 or SPC_0734
   KEGG R01197

21. ATP:pyruvate,water phosphotransferase, EC 2.7.9.2
   H2O + pyruvate + ATP ⇌ 2 H(+) + AMP + phosphoenolpyruvate + phosphate  (intracellular)
   Genes: SPC_2381 or SPC_1828 or SPC_2351 or MetaCyc_GH9O_1982_MONOMER
   KEGG R00199

22. Pyruvate:carbon-dioxide ligase (ADP-forming), EC 6.4.1.1
   pyruvate + ATP + bicarbonate ⇌ H(+) + oxaloacetate + ADP + phosphate  (intracellular)
   Genes: SPC_0058 or SPC_0059 or SPC_0060 or SPC_0762 or SPC_0763 or SPC_0764 or SPC_3421 or SPC_3422 or SPC_3423
   KEGG R00344

23. acetyl-CoA:oxaloacetate C-acetyltransferase [(pro-S)-carboxymethyl-forming, ADP-phosphorylating], EC 2.3.3.8, 4.1.3.6
   CoA + citrate + ATP ⇌ acetyl-CoA(4-) + oxaloacetate + ADP + phosphate  (intracellular)
   Genes: SPC_0727 or SPC_0063 or SPC_0064 or SPC_0065 or SPC_0634 or SPC_0635 or SPC_0636 or SPC_3187
   KEGG R00352

24. Acetate:CoA ligase (AMP-forming), EC 6.2.1.1
   diphosphate(3-) + AMP + acetyl-CoA(4-) ⇌ CoA + acetate + ATP  (intracellular)
   Genes: SPC_4339 or MetaCyc_GH9O_5259_MONOMER
   KEGG R00235

25. ATP:acetate phosphotransferase, EC 2.7.2.1, 2.7.2.15
   acetyl phosphate(2-) + ADP ⇌ acetate + ATP  (intracellular)
   Genes: SPC_1370 or SPC_1657 or MetaCyc_GH9O_635_MONOMER or MetaCyc_GH9O_4035_MONOMER
   KEGG R00315

26. Acetyl-CoA:acetyl-CoA C-acetyltransferase, EC 2.3.1.16, 2.3.1.9
   CoA + acetoacetyl-CoA(4-) ⇌ 2 acetyl-CoA(4-)  (intracellular)
   Genes: SPC_3078
   KEGG R00238

27. acetyl-CoA:phosphate acetyltransferase, EC 2.3.1.8
   CoA + acetyl phosphate(2-) ⇌ acetyl-CoA(4-) + phosphate  (intracellular)
   Genes: SPC_1369 or SPC_1194 or MetaCyc_GH9O_484_MONOMER or MetaCyc_GH9O_634_MONOMER
   KEGG R00230

28. Acetyl-CoA:carbon-dioxide ligase (ADP-forming), EC 6.4.1.2
   H(+) + malonyl-CoA(5-) + ADP + phosphate ⇌ acetyl-CoA(4-) + ATP + bicarbonate  (intracellular)
   Genes: SPC_0248 or SPC_1339 or SPC_3450 or SPC_3451
   KEGG R00742

29. citrate hydro-lyase (cis-aconitate-forming), EC 4.2.1.3, 4.2.1.4
   H2O + cis-aconitate(3-) ⇌ citrate  (intracellular)
   Genes: SPC_0170 or SPC_2019 or MetaCyc_GH9O_196_MONOMER or MetaCyc_GH9O_1536_MONOMER
   KEGG R01325

30. 3-Hydroxypropionyl-CoA hydro-lyase, EC 4.2.1.116, 4.2.1.17
   H2O + acryloyl-CoA(4-) ⇌ 3-hydroxypropanoyl-CoA(4-)  (intracellular)
   Genes: SPC_1317 or SPC_4090 or MetaCyc_GH9O_3218_MONOMER
   KEGG R03045

31. (3S)-citramalyl-CoA hydro-lyase (mesaconyl-C4-CoA-forming)
   (3S)-citramalyl-CoA(5-) ⇌ mesaconyl-C4-CoA + H2O  (intracellular)
   Genes: SPC_0855
   KEGG R09282

Genes: SPC_4339, MetaCyc_GH9O_5259_MONOMER, SPC_0735, SPC_0736, SPC_0757, SPC_0758, SPC_2262, SPC_2263, SPC_4363, MetaCyc_GH9O_1847_MONOMER, MetaCyc_GH9O_2758_MONOMER, SPC_0170, SPC_2019, MetaCyc_GH9O_196_MONOMER, MetaCyc_GH9O_1536_MONOMER, SPC_3429, SPC_1317, SPC_4090, SPC_3078, SPC_2218, MetaCyc_GH9O_3218_MONOMER, SPC_1369, SPC_1194, MetaCyc_GH9O_484_MONOMER, MetaCyc_GH9O_634_MONOMER, SPC_1370, SPC_1657, MetaCyc_GH9O_635_MONOMER, MetaCyc_GH9O_4035_MONOMER, SPC_2506, SPC_4228, SPC_3569, SPC_2381, SPC_1828, SPC_2351, MetaCyc_GH9O_1982_MONOMER, SPC_0248, SPC_1339, SPC_3450, SPC_3451, SPC_0729, SPC_0730, SPC_0731, SPC_0732, SPC_4490, SPC_4491, SPC_4492, SPC_4493, SPC_4215, MetaCyc_GH9O_5077_MONOMER, SPC_0556, MetaCyc_GH9O_3015_MONOMER, SPC_1156, SPC_1833, SPC_4007, SPC_0163, SPC_0164, SPC_0840, SPC_0972, SPC_3317, SPC_4223, SPC_2084, SPC_0727, SPC_0063, SPC_0064, SPC_0065, SPC_0634, SPC_0635, SPC_0636, SPC_3187, SPC_0058, SPC_0059, SPC_0060, SPC_0762, SPC_0763, SPC_0764, SPC_3421, SPC_3422, SPC_3423, SPC_0733, SPC_0734, SPC_2169, SPC_2170, SPC_4138, SPC_4139, SPC_0855

Subsystem: Carbon fixation pathways in prokaryotes